Monoterpenoid biosynthesis in Chlamydia pneumoniae AR39
Subsystem of 115711.10 (emmamglass/PATHGENN), a genome-scale metabolic model of Chlamydia pneumoniae AR39. It holds 3 reactions and 1 gene.
The model file names no subsystems; reactions are grouped by the subsystem or pathway that their identifiers have in BiGG, VMH, KEGG or MetaCyc, so a group may be only a fragment of its pathway.

- Limonene + NADPH + O2 + H+ → (-)-trans-Carveol + H2O + NADP in the cytosol. (-)-Limonene,NADPH:oxygen oxidoreductase (6-hydroxylating) (EC 1.14.13.48), encoded by ag:AAC25032.
- NADP + (-)-trans-Carveol ⇌ Carvol + NADPH + H+ in the cytosol. Carveol Dehydrogenase (EC 1.1.1.243), encoded by ag:AAC25032.
- NADPH + O2 + H+ + Limonene → Perillyl alcohol + H2O + NADP in the cytosol. (-)-Limonene,NADPH:oxygen oxidoreductase (7-hydroxylating) (EC 1.14.13.49), encoded by ag:AAC25032.